One subsystem of The Consensus Genome-Scale Metabolic Model of Kluyveromyces marxianus (LabFisUFV/KmarxianusEthanol), a genome-scale metabolic model of Kluyveromyces marxianus: 26 reactions and 13 genes.

- H2O + NAD + 2.20944 prot_standard -> H+ + nicotinamide + ADP-ribose in the cytoplasm. NAD+ glycohydrolase (EC 3.2.2.5, 3.2.2.6), no gene assigned.
- H2O + nicotinamide + 56.8009 prot_W0T9K9 -> ammonium + nicotinate in the cytoplasm. Nicotinamide amidohydrolase (EC 3.5.1.19), encoded by PNC1.
- H+ + nicotinate + PRPP + 0.382077 prot_W0TAZ2 -> diphosphate + nicotinic acid D-ribonucleotide in the cytoplasm. Nicotinate D-ribonucleotide:diphosphate phosphoribosyltransferase (EC 2.4.2.11), encoded by NPT1.
- diphosphate + nicotinic acid D-ribonucleotide + 0.701253 prot_W0TAZ2 -> H+ + nicotinate + PRPP in the cytoplasm. Nicotinate D-ribonucleotide:diphosphate phosphoribosyltransferase (reversible) (EC 2.4.2.11), encoded by NPT1.
- H+ + nicotinate + alpha-D-ribose 1-phosphate + 0.0941235 prot_W0TEM5 -> phosphate + nicotinate D-ribonucleoside in the cytoplasm. Nicotinate D-ribonucleoside:orthophosphate ribosyltransferase (EC 2.4.2.1), encoded by PNP1.
- phosphate + nicotinate D-ribonucleoside + 1.55526 prot_W0TEM5 -> H+ + nicotinate + alpha-D-ribose 1-phosphate in the cytoplasm. Nicotinate D-ribonucleoside:orthophosphate ribosyltransferase (reversible) (EC 2.4.2.1), encoded by PNP1.
- H+ + nicotinamide + alpha-D-ribose 1-phosphate + 0.0941235 prot_W0TEM5 -> nicotinamide ribose + phosphate in the cytoplasm. N-Ribosylnicotinamide:orthophosphate ribosyltransferase (reversible) (EC 2.4.2.1), encoded by PNP1.
- H2O + nicotinamide ribose + 2.59146 prot_W0T754 -> D-ribose + H+ + nicotinamide in the cytoplasm. N-ribosylnicotinamide ribohydrolase (EC 3.2.2.1), encoded by URH1.
- nicotinamide ribose + phosphate + 0.232465 prot_W0TEM5 -> H+ + nicotinamide + alpha-D-ribose 1-phosphate in the cytoplasm. N-Ribosylnicotinamide:orthophosphate ribosyltransferase (EC 2.4.2.1), encoded by PNP1.
- ATP + nicotinamide ribose + 1.9248 prot_W0TD38 -> ADP + H+ + NMN in the cytoplasm. ATP:N-ribosylnicotinamide 5'-phosphotransferase (EC 2.7.1.22), encoded by NRK1.
- ATP + H+ + NMN + 3.13584 prot_W0T9I4 -> diphosphate + NAD in the cytoplasm. ATP:nicotinamide-nucleotide adenylyltransferase (EC 2.7.7.1, 2.7.7.18), encoded by NMA1.
- H2O + NMN + 0.706395 prot_W0TA80 -> nicotinamide ribose + phosphate in the cytoplasm. Nicotinamide ribonucleotide phosphohydrolase (EC 3.1.3.5), encoded by ISN1.
- H2O + NMN + 112.291 prot_W0TCZ9 -> nicotinamide ribose + phosphate in the cytoplasm. Nicotinamide ribonucleotide phosphohydrolase (EC 3.1.3.5), encoded by SDT1.
- ATP + nicotinate D-ribonucleoside + 1.2646 prot_W0TD38 -> ADP + H+ + nicotinic acid D-ribonucleotide in the cytoplasm. ATP[c]+nicotinate D-ribonucleoside[c]=>ADP[c]+nicotinic acid D-ribonucleotide[c] (EC 2.7.1.-), encoded by NRK1.
- ATP + 4 H+ + nicotinic acid D-ribonucleotide + 2.9157 prot_W0T9I4 -> deamido-NAD(+) + diphosphate in the cytoplasm. ATP:nicotinamide-nucleotide adenylyltransferase (EC 2.7.7.1, 2.7.7.18), encoded by NMA1.
- ammonium + ATP + deamido-NAD(+) + 4.49532 prot_W0TDW1 -> AMP + diphosphate + 4 H+ + NAD in the cytoplasm. deamido-NAD+:ammonia ligase (AMP-forming) (EC 6.3.1.5, 6.3.5.1), encoded by QNS1.
- ATP + deamido-NAD(+) + H2O + L-glutamine + 3.2807 prot_W0TDW1 -> AMP + diphosphate + 4 H+ + L-glutamate + NAD in the cytoplasm. Deamido-NAD+:L-glutamine amido-ligase (AMP-forming) (EC 6.3.5.1), encoded by QNS1.
- deamido-NAD(+) + H2O + 13.0511 prot_W0T5U0 -> AMP + 5 H+ + nicotinic acid D-ribonucleotide in the cytoplasm. Deamino-NAD+ nucleotidohydrolase (EC 3.6.1.9, 3.6.1.22), encoded by NPP1.
- H2O + nicotinic acid D-ribonucleotide + 0.652259 prot_W0TA80 -> phosphate + nicotinate D-ribonucleoside in the cytoplasm. Nicotinate D-ribonucleotide phosphohydrolase (EC 3.1.3.5), encoded by ISN1.
- H2O + nicotinate D-ribonucleoside + 1.73547 prot_W0T754 -> D-ribose + H+ + nicotinate in the cytoplasm. H2O[c]+nicotinate D-ribonucleoside[c] => D-ribose[c]+H+[c]+nicotinate[c], encoded by URH1.
- H2O + nicotinic acid D-ribonucleotide + 186.255 prot_W0TCZ9 -> phosphate + nicotinate D-ribonucleoside in the cytoplasm. Nicotinate D-ribonucleotide phosphohydrolase (EC 3.1.3.5), encoded by SDT1.
- deamido-NAD(+) + H2O + 2.569 prot_W0T3T5 -> AMP + 5 H+ + nicotinic acid D-ribonucleotide in the cytoplasm. Deamino-NAD+ nucleotidohydrolase (EC 3.6.1.9, 3.6.1.22), encoded by NPY1.
- H2O + NAD + 13.5387 prot_W0T5U0 -> AMP + 2 H+ + NMN in the cytoplasm. NAD+ phosphohydrolase (EC 3.6.1.9, 3.6.1.22), encoded by NPP1.
- H2O + NAD + 2.82012 prot_W0T3T5 -> AMP + 2 H+ + NMN in the cytoplasm. NAD+ phosphohydrolase (EC 3.6.1.9, 3.6.1.22), encoded by NPY1.
- ATP + NAD + 4.25487 prot_W0T7H6 -> ADP + H+ + NADP(+) in the cytoplasm. ATP:NAD+ 2'-phosphotransferase (EC 2.7.1.23), encoded by KLMA_30282.
- H2O + NADP(+) + 0.568447 prot_W0TF20 -> NAD + phosphate in the cytoplasm. NADP+ 2'-phosphohydrolase (EC 3.1.3.-), encoded by YMR1.

Genes: YMR1, NPP1, NPY1, KLMA_30282, NMA1, QNS1, PNC1, URH1, NPT1, PNP1, ISN1, SDT1, NRK1

Subsystem: Nicotinate and nicotinamide metabolism